Ubiquinone and other terpenoid-quinone biosynthesis in Mycoplasmoides pneumoniae M29
Subsystem of 1441379.3 (emmamglass/PATHGENN), a genome-scale metabolic model of Mycoplasmoides pneumoniae M29. It holds 3 reactions and 2 genes.
The model file names no subsystems; reactions are grouped by the subsystem or pathway that their identifiers have in BiGG, VMH, KEGG or MetaCyc, so a group may be only a fragment of its pathway.
Identifiers like smd:Smed_3499 are KEGG genes, often of other species, which seem to stand in for this genome's matching genes.

- mql7 + NADH + H+ <=> Menaquinol + NAD in the cytosol. Nadh:Menaquinone Oxidoreductase (EC 1.6.5.2), encoded by smd:Smed_3499.
- L-Tyrosine + 2-Oxoglutarate <=> p-hydroxyphenylpyruvate + L-Glutamate in the cytosol. Tyrosine Transaminase (EC 2.6.1.1, 2.6.1.5, 2.6.1.57), encoded by mdv:C5Q96_00430.
- 4-Hydroxybenzoate + Pyruvate => Chorismate in the cytosol. chorismate pyruvate-lyase (4-hydroxybenzoate-forming) (EC 4.1.3.40), no gene assigned.